A KEGG organism pathway
Organism: Corynebacterium humireducens (Prokaryotes > Bacteria > Actinomycetota > Corynebacterium)
Projected from a reference pathway through KEGG orthologs, so not all of it need apply to this organism.

[Reaction sequence 1]
(1) ADP => dADP. dADP + Thioredoxin disulfide + H2O <=> Thioredoxin + ADP (R02017, EC 1.17.4.1). Catalysed by ribonucleoside-diphosphate reductase alpha chain: B842_10600; ribonucleoside-diphosphate reductase beta chain: B842_09320.
(2) dADP <=> dATP. ATP + dADP <=> ADP + dATP (R01137, EC 2.7.4.6). Catalysed by nucleoside-diphosphate kinase: ndk (B842_10000).
(3) New starting compound: GDP => dGDP. dGDP + Thioredoxin disulfide + H2O <=> GDP + Thioredoxin (R02019, EC 1.17.4.1). Catalysed by ribonucleoside-diphosphate reductase alpha chain: B842_10600; ribonucleoside-diphosphate reductase beta chain: B842_09320.
(4) dGDP <=> dGTP. ATP + dGDP <=> ADP + dGTP (R01857, EC 2.7.4.6). Catalysed by nucleoside-diphosphate kinase: ndk.
(5) New starting compound: CDP => dCDP. dCDP + Thioredoxin disulfide + H2O <=> Thioredoxin + CDP (R02024, EC 1.17.4.1). Catalysed by ribonucleoside-diphosphate reductase alpha chain: B842_10600; ribonucleoside-diphosphate reductase beta chain: B842_09320.
(6) dCDP <=> dCTP. ATP + dCDP <=> ADP + dCTP (R02326, EC 2.7.4.6). Catalysed by nucleoside-diphosphate kinase: ndk.
(7) New starting compound: UDP <=> dUDP. dUDP + Thioredoxin disulfide + H2O <=> Thioredoxin + UDP (R02018, EC 1.17.4.1). Catalysed by ribonucleoside-diphosphate reductase alpha chain: B842_10600; ribonucleoside-diphosphate reductase beta chain: B842_09320.
(8) dUDP <=> dUTP. ATP + dUDP <=> ADP + dUTP (R02331, EC 2.7.4.6). Catalysed by nucleoside-diphosphate kinase: ndk.

[Reaction sequence 2]
(1) UDP <=> dUDP. Reaction R02018 (B842_10600, B842_09320), as in step 7 of reaction sequence 1.
(2) dUDP <=> dUTP. Reaction R02331 (ndk), as in step 8 of reaction sequence 1.
(3) dUTP => dUMP. dUTP + H2O <=> dUMP + Diphosphate (R02100, EC 3.6.1.23). Catalysed by dUTP diphosphatase: dut (B842_07550).
(4) dUMP => dTMP. dUMP + 5,10-Methylenetetrahydrofolate <=> Dihydrofolate + dTMP (R02101, EC 2.1.1.45). Catalysed by thymidylate synthase: thyA (B842_03550). Alternatively: 5,10-Methylenetetrahydrofolate + dUMP + NADPH + H+ <=> Tetrahydrofolate + dTMP + NADP+ (R06613, EC 2.1.1.148). Catalysed by thymidylate synthase (FAD): thyX (B842_07910).
(5) dTMP => dTDP. ATP + dTMP <=> ADP + dTDP (R02094, EC 2.7.4.9). Catalysed by dTMP kinase: B842_02790.
(6) dTDP <=> dTTP. ATP + dTDP <=> ADP + dTTP (R02093, EC 2.7.4.6). Catalysed by nucleoside-diphosphate kinase: ndk.

[Reaction sequence 3]
(1) IMP => Xanthosine 5'-phosphate. IMP + NAD+ + H2O <=> Xanthosine 5'-phosphate + NADH + H+ (R01130, EC 1.1.1.205). Catalysed by IMP dehydrogenase: B842_02205, B842_02210.
(2) Xanthosine 5'-phosphate => GMP. ATP + Xanthosine 5'-phosphate + Ammonia <=> AMP + Diphosphate + GMP (R01230, EC 6.3.5.2). Catalysed by GMP synthase (glutamine-hydrolysing): guaA (B842_02220), B842_06645, B842_06670. Alternatively: ATP + Xanthosine 5'-phosphate + L-Glutamine + H2O <=> AMP + Diphosphate + GMP + L-Glutamate (R01231, EC 6.3.5.2). Catalysed by GMP synthase (glutamine-hydrolysing): guaA, B842_06645, B842_06670.
(3) GMP <=> GDP. ATP + GMP <=> ADP + GDP (R00332, EC 2.7.4.8). Catalysed by guanylate kinase: gmk (B842_07150).
(4) GDP <=> GTP. ATP + GDP <=> ADP + GTP (R00330, EC 2.7.4.6). Catalysed by nucleoside-diphosphate kinase: ndk.

[Reaction sequence 4]
(1) IMP => N6-(1,2-Dicarboxyethyl)-AMP. GTP + IMP + L-Aspartate <=> GDP + Orthophosphate + N6-(1,2-Dicarboxyethyl)-AMP (R01135, EC 6.3.4.4). Catalysed by adenylosuccinate synthase: B842_11530.
(2) N6-(1,2-Dicarboxyethyl)-AMP => AMP. N6-(1,2-Dicarboxyethyl)-AMP <=> Fumarate + AMP (R01083, EC 4.3.2.2). Catalysed by adenylosuccinate lyase: B842_10915.
(3) AMP <=> ADP. ATP + AMP <=> 2 ADP (R00127, EC 2.7.4.3). Catalysed by adenylate kinase: adk (B842_01945).
(4) ADP <=> ATP. ATP + NDP <=> ADP + Nucleoside triphosphate (R00331, EC 2.7.4.6). Catalysed by nucleoside-diphosphate kinase: ndk.

[Reaction sequence 5 (genes listed for only part of it)]
(1) AMP => IMP. Reaction R00181. No gene is listed for this step.
(2) IMP => Inosine. IMP + H2O <=> Inosine + Orthophosphate (R01126, EC 3.1.3.5). Catalysed by 5'-nucleotidase: B842_07370; 5'-nucleotidase: B842_09315.
(3) From the substrate of step 1: AMP => Adenosine. AMP + H2O <=> Adenosine + Orthophosphate (R00183, EC 3.1.3.5). Catalysed by 5'-nucleotidase: B842_07370; 5'-nucleotidase: B842_09315.
(4) Adenosine => Inosine. Adenosine + H2O <=> Inosine + Ammonia (R01560, EC 3.5.4.4). Catalysed by adenosine deaminase: B842_02425; purine-nucleoside/S-methyl-5'-thioadenosine phosphorylase / adenosine deaminase: B842_08710.
(5) Inosine <=> Hypoxanthine. Inosine + Orthophosphate <=> Hypoxanthine + alpha-D-Ribose 1-phosphate (R01863, EC 2.4.2.1). Catalysed by purine-nucleoside phosphorylase: B842_08330; purine-nucleoside/S-methyl-5'-thioadenosine phosphorylase / adenosine deaminase: B842_08710.
(6) Hypoxanthine => Xanthine. Reaction R01768 or R01769. No gene is listed for this step.
(7) Xanthine => Urate. Reaction R02103 or R02107. No gene is listed for this step.

[Reaction sequence 6 (genes listed for only part of it)]
(1) UMP <=> UDP. ATP + UMP <=> ADP + UDP (R00158, EC 2.7.4.22). Catalysed by uridylate kinase: pyrH (B842_08180).
(2) UDP <=> UTP. ATP + UDP <=> ADP + UTP (R00156, EC 2.7.4.6). Catalysed by nucleoside-diphosphate kinase: ndk.
(3) UTP => CTP. Reaction R00571 or R00573. No gene is listed for this step.
(4) CTP <=> CDP. ATP + CDP <=> ADP + CTP (R00570, EC 2.7.4.6). Catalysed by nucleoside-diphosphate kinase: ndk.

[Reaction sequence 7 (genes listed for only part of it)]
(1) GMP => Guanosine. GMP + H2O <=> Guanosine + Orthophosphate (R01227, EC 3.1.3.5). Catalysed by 5'-nucleotidase: B842_07370; 5'-nucleotidase: B842_09315.
(2) Guanosine <=> Guanine. Guanosine + Orthophosphate <=> Guanine + alpha-D-Ribose 1-phosphate (R02147, EC 2.4.2.1). Catalysed by purine-nucleoside phosphorylase: B842_08330; purine-nucleoside/S-methyl-5'-thioadenosine phosphorylase / adenosine deaminase: B842_08710.
(3) Guanine => Xanthine. Reaction R01676. No gene is listed for this step.
(4) Xanthine => Urate. Reaction R02103 or R02107. No gene is listed for this step.

[Further reactions]
- AMP => Adenine. AMP + H2O <=> Adenine + D-Ribose 5-phosphate (R00182, EC 3.2.2.4). Catalysed by AMP nucleosidase: B842_00295.
- Adenine <=> AMP. AMP + Diphosphate <=> Adenine + 5-Phospho-alpha-D-ribose 1-diphosphate (R00190, EC 2.4.2.7). Catalysed by adenine phosphoribosyltransferase: B842_07380.
- Hypoxanthine => IMP. IMP + Diphosphate <=> Hypoxanthine + 5-Phospho-alpha-D-ribose 1-diphosphate (R01132, EC 2.4.2.8). Catalysed by hypoxanthine phosphoribosyltransferase: B842_11275.
- dGTP => Deoxyguanosine. dGTP + H2O <=> Deoxyguanosine + Triphosphate (R01856, EC 3.1.5.1). Catalysed by dGTPase: B842_09380.
- dGMP => Deoxyguanosine. dGMP + H2O <=> Deoxyguanosine + Orthophosphate (R01968, EC 3.1.3.5). Catalysed by 5'-nucleotidase: B842_07370; 5'-nucleotidase: B842_09315.
- Deoxyguanosine <=> Guanine. Deoxyguanosine + Orthophosphate <=> Guanine + 2-Deoxy-D-ribose 1-phosphate (R01969, EC 2.4.2.1). Catalysed by purine-nucleoside phosphorylase: B842_08330.
- Guanine => GMP. GMP + Diphosphate <=> Guanine + 5-Phospho-alpha-D-ribose 1-diphosphate (R01229, EC 2.4.2.8). Catalysed by hypoxanthine phosphoribosyltransferase: B842_11275.
- dGMP <=> dGDP. ATP + dGMP <=> ADP + dGDP (R02090, EC 2.7.4.8). Catalysed by guanylate kinase: gmk.
- Uracil => UMP. UMP + Diphosphate <=> Uracil + 5-Phospho-alpha-D-ribose 1-diphosphate (R00966, EC 2.4.2.9). Catalysed by uracil phosphoribosyltransferase: upp (B842_02450); pyrimidine operon attenuation protein / uracil phosphoribosyltransferase: B842_07185.
- UMP => Uridine. UMP + H2O <=> Uridine + Orthophosphate (R00963, EC 3.1.3.5). Catalysed by 5'-nucleotidase: B842_07370; 5'-nucleotidase: B842_09315.
- CMP => Cytidine. CMP + H2O <=> Cytidine + Orthophosphate (R00511, EC 3.1.3.5). Catalysed by 5'-nucleotidase: B842_07370; 5'-nucleotidase: B842_09315.
- CMP <=> CDP. ATP + CMP <=> ADP + CDP (R00512, EC 2.7.4.25). Catalysed by CMP/dCMP kinase: cmk (B842_06370).
- Cytidine => Uridine. Cytidine + H2O <=> Uridine + Ammonia (R01878, EC 3.5.4.5). Catalysed by cytidine deaminase: B842_08350.
- dUMP => dUDP. ATP + dUMP <=> ADP + dUDP (R02098, EC 2.7.4.9). Catalysed by dTMP kinase: B842_02790.
- dUMP => Deoxyuridine. dUMP + H2O <=> Deoxyuridine + Orthophosphate (R02102, EC 3.1.3.5). Catalysed by 5'-nucleotidase: B842_07370; 5'-nucleotidase: B842_09315.
- dCMP => Deoxycytidine. dCMP + H2O <=> Deoxycytidine + Orthophosphate (R01664, EC 3.1.3.5). Catalysed by 5'-nucleotidase: B842_07370; 5'-nucleotidase: B842_09315.
- dCMP <=> dCDP. ATP + dCMP <=> ADP + dCDP (R01665, EC 2.7.4.25). Catalysed by CMP/dCMP kinase: cmk.
- Deoxycytidine => Deoxyuridine. Deoxycytidine + H2O <=> Deoxyuridine + Ammonia (R02485, EC 3.5.4.5). Catalysed by cytidine deaminase: B842_08350.
- dCTP => dUTP. dCTP + H2O <=> dUTP + Ammonia (R02325, EC 3.5.4.13). Catalysed by dCTP deaminase: dcd (B842_11900).
- dTMP => Thymidine. dTMP + H2O <=> Thymidine + Orthophosphate (R01569, EC 3.1.3.5). Catalysed by 5'-nucleotidase: B842_07370; 5'-nucleotidase: B842_09315.
- Thymidine <=> Thymine. Thymidine + Orthophosphate <=> Thymine + 2-Deoxy-D-ribose 1-phosphate (R01570, EC 2.4.2.4). Catalysed by thymidine phosphorylase: deoA (B842_08345).
- dTTP => dTMP. dTTP + H2O <=> dTMP + Diphosphate (R11323, EC 3.6.1.-). Catalysed by nucleoside triphosphate pyrophosphatase: B842_02585.
- Adenosine <=> Adenine. Adenosine + Orthophosphate <=> Adenine + alpha-D-Ribose 1-phosphate (R01561, EC 2.4.2.1). Catalysed by purine-nucleoside phosphorylase: B842_08330; purine-nucleoside/S-methyl-5'-thioadenosine phosphorylase / adenosine deaminase: B842_08710.
- Xanthine => Xanthosine 5'-phosphate. Xanthosine 5'-phosphate + Diphosphate <=> Xanthine + 5-Phospho-alpha-D-ribose 1-diphosphate (R02142, EC 2.4.2.8). Catalysed by hypoxanthine phosphoribosyltransferase: B842_11275.
- Xanthosine 5'-phosphate => Xanthosine. Xanthosine 5'-phosphate + H2O <=> Xanthosine + Orthophosphate (R02719, EC 3.1.3.5). Catalysed by 5'-nucleotidase: B842_07370; 5'-nucleotidase: B842_09315.
- Xanthosine <=> Xanthine. Xanthosine + Orthophosphate <=> Xanthine + alpha-D-Ribose 1-phosphate (R02297, EC 2.4.2.1). Catalysed by purine-nucleoside phosphorylase: B842_08330.
- ATP => dATP. ATP + Formate <=> dATP + CO2 + H2O (R11634, EC 1.1.98.6). Catalysed by ribonucleoside-triphosphate reductase (formate): B842_01695.
- GTP => dGTP. GTP + Formate <=> dGTP + CO2 + H2O (R11633, EC 1.1.98.6). Catalysed by ribonucleoside-triphosphate reductase (formate): B842_01695.
- UTP => UMP. UTP + H2O <=> UMP + Diphosphate (R00662, EC 3.6.1.-). Catalysed by nucleoside triphosphate pyrophosphatase: B842_02585.
- UTP => dUTP. UTP + Formate <=> dUTP + CO2 + H2O (R11635, EC 1.1.98.6). Catalysed by ribonucleoside-triphosphate reductase (formate): B842_01695.
- CTP => CMP. CTP + H2O <=> CMP + Diphosphate (R00515, EC 3.6.1.-). Catalysed by nucleoside triphosphate pyrophosphatase: B842_02585.
- CTP => dCTP. CTP + Formate <=> dCTP + CO2 + H2O (R11636, EC 1.1.98.6). Catalysed by ribonucleoside-triphosphate reductase (formate): B842_01695.
- XTP => Xanthosine 5'-phosphate. XTP + H2O <=> Xanthosine 5'-phosphate + Diphosphate (R02720, EC 3.6.1.66). Catalysed by XTP/dITP diphosphohydrolase: B842_10515.
- dIDP <=> dITP. ATP + dIDP <=> ADP + dITP (R03530, EC 2.7.4.6). Catalysed by nucleoside-diphosphate kinase: ndk.
- dITP => 2'-Deoxyinosine 5'-phosphate. dITP + H2O <=> 2'-Deoxyinosine 5'-phosphate + Diphosphate (R03531, EC 3.6.1.66). Catalysed by XTP/dITP diphosphohydrolase: B842_10515.
- 2'-Deoxyinosine 5'-phosphate => Deoxyinosine. 2'-Deoxyinosine 5'-phosphate + H2O <=> Deoxyinosine + Orthophosphate (R12958, EC 3.1.3.5). Catalysed by 5'-nucleotidase: B842_07370; 5'-nucleotidase: B842_09315.
- Deoxyinosine <=> Hypoxanthine. Deoxyinosine + Orthophosphate <=> Hypoxanthine + 2-Deoxy-D-ribose 1-phosphate (R02748, EC 2.4.2.1). Catalysed by purine-nucleoside phosphorylase: B842_08330.
- IDP <=> ITP. ATP + IDP <=> ADP + ITP (R00722, EC 2.7.4.6). Catalysed by nucleoside-diphosphate kinase: ndk.
- dAMP <=> dADP. ATP + dAMP <=> ADP + dADP (R01547, EC 2.7.4.3). Catalysed by adenylate kinase: adk.
- dAMP => Deoxyadenosine. dAMP + H2O <=> Deoxyadenosine + Orthophosphate (R02088, EC 3.1.3.5). Catalysed by 5'-nucleotidase: B842_07370; 5'-nucleotidase: B842_09315.
- Deoxyadenosine => Deoxyinosine. Deoxyadenosine + H2O <=> Deoxyinosine + Ammonia (R02556, EC 3.5.4.4). Catalysed by adenosine deaminase: B842_02425.
- Deoxyadenosine <=> Adenine. Deoxyadenosine + Orthophosphate <=> Adenine + 2-Deoxy-D-ribose 1-phosphate (R02557, EC 2.4.2.1). Catalysed by purine-nucleoside phosphorylase: B842_08330.

This pathway is Nucleotide metabolism - Corynebacterium humireducens.
KEGG pathway chm01232
Class: Pathway map

[Modules complete in this genome]
- Adenine ribonucleotide biosynthesis, IMP => ADP,ATP (M00049)
- Guanine ribonucleotide biosynthesis, IMP => GDP,GTP (M00050)
- Deoxyribonucleotide biosynthesis, ADP/GDP/CDP/UDP => dATP/dGTP/dCTP/dUTP (M00053)
- Pyrimidine deoxyribonucleotide biosynthesis, UDP => dTTP (M00938)
